Threonine and Lysine Metabolism in an organism or community that the file does not name
Subsystem of 163 (emmaatlls/git_repository_emma), a genome-scale metabolic model of an organism or community that the file does not name. It holds 17 reactions and 28 genes.
The model file names no subsystems; reactions are grouped by the subsystem or pathway that their identifiers have in BiGG, VMH, KEGG or MetaCyc, so a group may be only a fragment of its pathway.

- Aminoacetone + H+ + NADH <=> 1-Aminopropan-2-ol + NAD+ in the cytosol. Aminopropanol dehydrogenase reversible (EC 1.1.1.75, 2.3.1.37), no gene assigned.
- L-Aspartate + ATP <=> 4-Phospho-L-aspartate + ADP in the cytosol. Aspartate kinase (EC 2.7.2.4), encoded by PLDIME_03662.
- L-Aspartate 4-semialdehyde + NADP+ + Phosphate <=> 4-Phospho-L-aspartate + H+ + NADPH in the cytosol. Aspartate-semialdehyde dehydrogenase (EC 1.2.1.11), encoded by PLDIME_04209 or PLDIME_04210.
- L-Allo-threonine + NADP+ <=> L-2-Amino-3-oxobutanoate + H+ + NADPH in the cytosol. L-allo-threonine dehydrogenase (EC 1.1.1.381), encoded by PLDIME_01568.
- L-Homoserine + NADP+ <=> L-Aspartate 4-semialdehyde + H+ + NADPH in the cytosol. Homoserine dehydrogenase (NADPH) (EC 1.1.1.3), encoded by PLDIME_01026.
- L-Aspartate 4-semialdehyde + Pyruvate => 2,3-Dihydrodipicolinate + 2 H2O + H+ in the cytosol. Dihydrodipicolinate synthase, encoded by PLDIME_00214 or PLDIME_00717 or PLDIME_00773 or PLDIME_05752.
- 2,3-Dihydrodipicolinate + H+ + NADPH => NADP+ + 2,3,4,5-Tetrahydrodipicolinate in the cytosol. Dihydrodipicolinate reductase (NADPH) (EC 1.3.1.26), encoded by PLDIME_01349.
- H2O + Succinyl-CoA + 2,3,4,5-Tetrahydrodipicolinate => CoA + N-Succinyl-2-L-amino-6-oxoheptanedioate in the cytosol. Tetrahydrodipicolinate succinylase (EC 2.3.1.117), encoded by PLDIME_00965 or PLDIME_06056.
- 2-Oxoglutarate + N-Succinyl-LL-2,6-diaminoheptanedioate <=> L-Glutamate + N-Succinyl-2-L-amino-6-oxoheptanedioate in the cytosol. Succinyldiaminopimelate transaminase (EC 2.6.1.17), encoded by PLDIME_00962 or PLDIME_02730 or PLDIME_03652 or PLDIME_04183.
- ATP + L-Homoserine => ADP + H+ + O-Phospho-L-homoserine in the cytosol. Homoserine kinase (EC 2.7.1.39), encoded by PLDIME_02089.
- H2O + O-Phospho-L-homoserine => Phosphate + L-Threonine in the cytosol. Threonine synthase (EC 4.2.3.1), encoded by PLDIME_01025.
- L-Threonine => Acetaldehyde + Glycine in the cytosol. Threonine aldolase (EC 4.1.2.48, 4.1.2.5), encoded by PLDIME_02682 or PLDIME_03660.
- H2O + N-Succinyl-LL-2,6-diaminoheptanedioate => LL-2,6-Diaminoheptanedioate + Succinate in the cytosol. Succinyl-diaminopimelate desuccinylase (EC 3.5.1.18), encoded by PLDIME_00970 or PLDIME_05929.
- LL-2,6-Diaminoheptanedioate <=> Meso-2,6-Diaminoheptanedioate in the cytosol. Diaminopimelate epimerase (EC 5.1.1.7), encoded by PLDIME_00319 or PLDIME_02371 or PLDIME_06022.
- Meso-2,6-Diaminoheptanedioate + H+ => CO2 + L-Lysine in the cytosol. Diaminopimelate decarboxylase (EC 4.1.1.20), encoded by PLDIME_02372.
- H+ + L-Lysine => 1,5-Diaminopentane + CO2 in the cytosol. Lysine decarboxylase (EC 4.1.1.18), encoded by PLDIME_00899 or PLDIME_05479.
- L-Allo-threonine => Acetaldehyde + Glycine in the cytosol. L-allo-Threonine Aldolase, encoded by PLDIME_02682 or PLDIME_03660.